# Cardiolipin Biosynthesis CL(a-15:0/i-21:0/i-22:0/23:0) (SMP0581172)

Organism: Bos taurus
Category: Metabolite Pathway / Metabolic
Propagated by homology from SMP0483742

## Description
Cardiolipin (CL) is an important component of the inner mitochondrial membrane where it constitutes about 20% of the total lipid composition. It is essential for the optimal function of numerous enzymes that are involved in mitochondrial energy metabolism (Wikipedia). Cardiolipin biosynthesis occurs mainly in the mitochondria, but there also exists an alternative synthesis route for CDP-diacylglycerol that takes place in the endoplasmic reticulum. This second route may supplement this pathway. All membrane-localized enzymes are coloured dark green in the image. First, dihydroxyacetone phosphate (or glycerone phosphate) from glycolysis is used by the cytosolic enzyme glycerol-3-phosphate dehydrogenase [NAD(+)] to synthesize sn-glycerol 3-phosphate. Second, the mitochondrial outer membrane enzyme glycerol-3-phosphate acyltransferase esterifies an acyl-group to the sn-1 position of sn-glycerol 3-phosphate to form 1-acyl-sn-glycerol 3-phosphate (lysophosphatidic acid or LPA). Third, the enzyme 1-acyl-sn-glycerol-3-phosphate acyltransferase converts LPA into phosphatidic acid (PA or 1,2-diacyl-sn-glycerol 3-phosphate) by esterifying an acyl-group to the sn-2 position of the glycerol backbone. PA is then transferred to the inner mitochondrial membrane to continue cardiolipin synthesis. Fourth, magnesium-dependent phosphatidate cytidylyltransferase catalyzes the conversion of PA into CDP-diacylglycerol. Fifth, CDP-diacylglycerol--glycerol-3-phosphate 3-phosphatidyltransferase synthesizes phosphatidylglycerophosphate (PGP). Sixth, phosphatidylglycerophosphatase and protein-tyrosine phosphatase dephosphorylates PGP to form phosphatidylglycerol (PG). Last, cardiolipin synthase catalyzes the synthesis of cardiolipin by transferring a phosphatidyl group from a second CDP-diacylglycerol to PG. It requires a divalent metal cation cofactor.

## Reactions among these elements
1. Dihydroxyacetone phosphate + NADH => Glycerol 3-phosphate + NAD; catalyst: Glycerol-3-phosphate dehydrogenase [NAD(+)], cytoplasmic (GPD1)

## Proteins
Glycerol-3-phosphate dehydrogenase [NAD(+)], cytoplasmic (GPD1, Q5EA88); Glycerol-3-phosphate dehydrogenase [NAD(+)], cytoplasmic (GPD1, Q2HJE6); Phosphatidate cytidylyltransferase 2 (CDS2, A0JNC1); CDP-diacylglycerol--glycerol-3-phosphate 3-phosphatidyltransferase, mitochondrial (PGS1, Q2KJ28); Glycerol-3-phosphate acyltransferase; 1-Acyl-sn-glycerol-3-phosphate acyltransferase epsilon; Phosphatidylglycerophosphatase and protein-tyrosine phosphatase 1; Cardiolipin synthase

## Genes in the diagram
GPAM, AGPAT4, PTPMT1, CRLS1

## Metabolites
Anteisopentadecanoyl-CoA; CDP-DG(a-15:0/i-21:0); Coenzyme A; Cytidine monophosphate; Cytidine triphosphate; Dihydroxyacetone phosphate; Glycerol 3-phosphate; Hydrogen Ion; Isoheneicosanoyl-CoA; NAD; NADH; PG(16:0/16:0); Phosphate; Pyrophosphate; Water

## References
PMID 16305752, PMID 16276094, PMID 19393038